Pathway: Mismatch repair - Salmonella enterica subsp. enterica serovar Thompson
KEGG pathway sene03430
Organism: Salmonella enterica subsp. enterica serovar Thompson (Prokaryotes > Bacteria > Enterobacteria > Salmonella)
Genes are placed on KEGG's reference pathway by orthology. The organism may not use every step.
Class: Genetic Information Processing > Replication and repair

DNA mismatch repair (MMR) is a highly conserved biological pathway that plays a key role in maintaining genomic stability. MMR corrects DNA mismatches generated during DNA replication, thereby preventing mutations from becoming permanent in dividing cells. MMR also suppresses homologous recombination and was recently shown to play a role in DNA damage signaling. Defects in MMR are associated with genome-wide instability, predisposition to certain types of cancer including HNPCC, resistance to certain chemotherapeutic agents, and abnormalities in meiosis and sterility in mammalian systems. The Escherichia coli MMR pathway has been extensively studied and is well characterized. In E. coli, the mismatch-activated MutS-MutL-ATP complex licenses MutH to incise the nearest unmethylated GATC sequence. UvrD and an exonuclease generate a gap. This gap is filled by pol III and DNA ligase. The GATC sites are then methylated by Dam. Several human MMR proteins have been identified based on their homology to E. coli MMR proteins. These include human homologs of MutS and MutL. Although E. coli MutS and MutL proteins are homodimers, human MutS and MutL homologs are heterodimers. The role of hemimethylated dGATC sites as a signal for strand discrimination is not conserved from E. coli to human. Human MMR is presumed to be nick-directed in vivo, and is thought to discriminate daughter and template strands using a strand-specific nick.

## Genes
IA1_13935: DNA mismatch repair protein MutS [K03555]
IA1_21245: DNA mismatch repair protein [K03572]
IA1_14470: DNA mismatch repair protein [K03573]
uvrD (IA1_19195): DNA-dependent helicase [K03657; EC 5.6.2.4]
sbcB (IA1_10315): exonuclease I [K01141; EC 3.1.11.1]
xseA (IA1_12545): exodeoxyribonuclease VII large subunit [K03601; EC 3.1.11.6]
IA1_02265: exodeoxyribonuclease VII small subunit [K03602; EC 3.1.11.6]
IA1_09335: exodeoxyribonuclease X [K10857; EC 3.1.11.-]
IA1_14660: ssDNA exonuclease RecJ [K07462; EC 3.1.-.-]
IA1_20715: single-stranded DNA-binding protein [K03111]
dnaE (IA1_01245): DNA polymerase III subunit alpha [K02337; EC 2.7.7.7]
IA1_18670: DNA polymerase III subunit beta [K02338; EC 2.7.7.7]
IA1_02565: DNA polymerase III subunits gamma and tau [K02343; EC 2.7.7.7]
holA (IA1_03385): DNA polymerase III subunit delta [K02340; EC 2.7.7.7]
IA1_05920: DNA polymerase III subunit delta' [K02341; EC 2.7.7.7]
IA1_01410: DNA polymerase III subunit epsilon [K02342; EC 2.7.7.7]
IA1_09325: DNA polymerase III subunit theta [K02345; EC 2.7.7.7]
IA1_21815: DNA polymerase III subunit chi [K02339; EC 2.7.7.7]
IA1_22260: DNA polymerase III subunit psi [K02344; EC 2.7.7.7]
ligA (IA1_12120): NAD-dependent DNA ligase LigA [K01972; EC 6.5.1.2]
IA1_18180: DNA ligase [K01972; EC 6.5.1.2]
IA1_16895: DNA adenine methylase [K06223; EC 2.1.1.72]
